One subsystem of Path2Models BMID000000140860, a genome-scale metabolic model of Myxococcus xanthus (strain DK 1622): 26 reactions and 24 genes.
The model assigns no subsystems; reactions are grouped by the KEGG pathway of their KEGG reaction, so a group may be only a fragment of its pathway. Arrows are two-way because the pipeline did not curate directions.

reaction | equation | compartment | EC | gene rule | PMID
5,10-Methylenetetrahydrofolate:dUMP C-methyltransferase | (6R)-5,10-methylenetetrahydrofolate + dUMP <-> dTMP + dihydrofolate(2-) | intracellular | 2.1.1.45 | MXAN_RS28820 or MetaCyc_GIWU_5899_MONOMER | -
5,6,7,8-tetrahydrofolate:NAD+ oxidoreductase | H(+) + NADH(2-) + dihydrofolate(2-) <-> (6S)-5,6,7,8-tetrahydrofolate + NAD(+) | intracellular | 1.5.1.3 | MXAN_RS28825 | -
dihydrofolate:NAD+ oxidoreductase | H(+) + NADH(2-) + folate <-> dihydrofolate(2-) + NAD(+) | intracellular | 1.5.1.3 | MXAN_RS28825 | -
5,6,7,8-tetrahydrofolate:NADP+ oxidoreductase | H(+) + dihydrofolate(2-) + NADPH <-> NADP(+) + (6S)-5,6,7,8-tetrahydrofolate | intracellular | 1.5.1.3 | MXAN_RS28825 or MetaCyc_GIWU_5900_MONOMER | -
dihydrofolate:NADP+ oxidoreductase | H(+) + NADPH + folate <-> dihydrofolate(2-) + NADP(+) | intracellular | 1.5.1.3 | MXAN_RS28825 | -
5-methyltetrahydrofolate:NADP+ oxidoreductase | H(+) + (6R)-5,10-methylenetetrahydrofolate + NADPH <-> 5-methyltetrahydrofolate(2-) + NADP(+) | intracellular | 1.5.1.20, 1.7.99.5 | metF | -
5-Methyltetrahydrofolate:L-homocysteine S-methyltransferase | L-methionine zwitterion + (6S)-5,6,7,8-tetrahydrofolate <-> homocysteine zwitterion + 5-methyltetrahydrofolate(2-) | intracellular | 2.1.1.13, 2.1.1.14 | metH or MXAN_RS29870 or MetaCyc_GIWU_1950_MONOMER | -
5-methyltetrahydrofolate:NAD+ oxidoreductase | H(+) + NADH(2-) + (6R)-5,10-methylenetetrahydrofolate <-> 5-methyltetrahydrofolate(2-) + NAD(+) | intracellular | 1.5.1.20 | metF or MetaCyc_GIWU_3012_MONOMER | -
5-methyltetrahydrofolate:ferredoxin oxidoreductase | 2 H(+) + 2 reduced ferredoxin + (6R)-5,10-methylenetetrahydrofolate <-> 2 oxidized ferredoxin + 5-methyltetrahydrofolate(2-) | intracellular | 1.5.7.1 | metF or MetaCyc_GIWU_3012_MONOMER | -
Trimethylsulfonium:tetrahydrofolate N-methyltransferase | H(+) + 5-methyltetrahydrofolate(2-) + dimethyl sulfide <-> trimethylsulfonium + (6S)-5,6,7,8-tetrahydrofolate | intracellular | 2.1.1.19 | - | -
10-Formyltetrahydrofolate:5'-phosphoribosylglycinamide formyltransferase | H(+) + N(2)-formyl-N(1)-(5-phospho-D-ribosyl)glycinamide(2-) + (6S)-5,6,7,8-tetrahydrofolate <-> 10-formyltetrahydrofolate(2-) + N(1)-(5-phospho-D-ribosyl)glycinamide(1-) | intracellular | 2.1.2.2 | purN or MXAN_RS00865 or purH or MetaCyc_GIWU_2677_MONOMER | -
10-Formyltetrahydrofolate:5'-phosphoribosyl-5-amino-4-imidazolecarboxamide formyltransferase | 10-formyltetrahydrofolate(2-) + 5-amino-1-(5-phospho-D-ribosyl)imidazole-4-carboxamide(2-) <-> 5-formamido-1-(5-phospho-D-ribosyl)imidazole-4-carboxamide(2-) + (6S)-5,6,7,8-tetrahydrofolate | intracellular | 2.1.2.3 | purH or MXAN_RS00865 or purN or MetaCyc_GIWU_2890_MONOMER | -
5,10-Methylenetetrahydrofolate:glycine hydroxymethyltransferase | (6R)-5,10-methylenetetrahydrofolate + H2O + glycine <-> L-serine + (6S)-5,6,7,8-tetrahydrofolate | intracellular | 2.1.2.1 | glyA or gcvT or ygfZ or MetaCyc_GIWU_4731_MONOMER | -
S-aminomethyldihydrolipoylprotein:(6S)-tetrahydrofolate aminomethyltransferase (ammonia-forming) | NH4(+) + dihydrolipoylprotein + (6R)-5,10-methylenetetrahydrofolate <-> (6S)-5,6,7,8-tetrahydrofolate + S(8)-aminomethyldihydrolipoylprotein | intracellular | 2.1.2.10 | gcvT or ygfZ or glyA | -
R04326 | H2O + N(1)-(5-phospho-D-ribosyl)glycinamide(1-) + (6R)-5,10-methenyltetrahydrofolate <-> 2 H(+) + N(2)-formyl-N(1)-(5-phospho-D-ribosyl)glycinamide(2-) + (6S)-5,6,7,8-tetrahydrofolate | intracellular | 2.1.2.2 | purN | -
10-Formyltetrahydrofolate:L-methionyl-tRNA N-formyltransferase | (6S)-5,6,7,8-tetrahydrofolate + N-formylmethionyl-tRNA(fMet) <-> 10-formyltetrahydrofolate(2-) + Met-tRNA(Met) | intracellular | 2.1.2.9 | fmt | -
5,10-Methenyltetrahydrofolate 5-hydrolase (decyclizing) | H2O + (6R)-5,10-methenyltetrahydrofolate <-> H(+) + 10-formyltetrahydrofolate(2-) | intracellular | 3.5.4.9, 6.3.4.3 | folD or folD or MetaCyc_GIWU_3005_MONOMER | -
Formate:tetrahydrofolate ligase (ADP-forming) | ATP + formate + (6S)-5,6,7,8-tetrahydrofolate <-> 10-formyltetrahydrofolate(2-) + ADP + phosphate | intracellular | 3.5.4.9, 6.3.4.3 | MXAN_RS00865 or purN or purH or MetaCyc_GIWU_171_MONOMER | -
10-Formyltetrahydrofolate amidohydrolase | H2O + 10-formyltetrahydrofolate(2-) <-> H(+) + formate + (6S)-5,6,7,8-tetrahydrofolate | intracellular | 3.5.1.10 | - | -
5,6,7,8-tetrahydrofolate:NAD+ oxidoreductase | 2 H(+) + 2 NADH(2-) + folate <-> (6S)-5,6,7,8-tetrahydrofolate + 2 NAD(+) | intracellular | 1.5.1.3 | MXAN_RS28825 | -
5,10-methylenetetrahydrofolate:NAD+ oxidoreductase | (6R)-5,10-methylenetetrahydrofolate + NAD(+) <-> NADH(2-) + (6R)-5,10-methenyltetrahydrofolate | intracellular | 1.5.1.15, 1.5.1.5 | folD or folD or MetaCyc_GIWU_3005_MONOMER | -
5,10-methylenetetrahydrofolate:NADP+ oxidoreductase | (6R)-5,10-methylenetetrahydrofolate + NADP(+) <-> (6R)-5,10-methenyltetrahydrofolate + NADPH | intracellular | 1.5.1.5 | folD or folD or MetaCyc_GIWU_2204_MONOMER or MetaCyc_GIWU_3005_MONOMER | -
5-Formyltetrahydrofolate cyclo-ligase (ADP-forming) | H(+) + ATP + 5-Formyltetrahydrofolate <-> H(+) + (6R)-5,10-methenyltetrahydrofolate + ADP + phosphate | intracellular | 6.3.3.2 | MXAN_RS14425 | -
S-Aminomethyldihydrolipoylprotein:(6S)-tetrahydrofolate aminomethyltransferase (ammonia-forming) | H2O + (6R)-5,10-methenyltetrahydrofolate <-> H(+) + 5-Formyltetrahydrofolate | intracellular | 2.1.2.10 | gcvT or ygfZ | -
5,6,7,8-tetrahydrofolate:NADP+ oxidoreductase | 2 H(+) + 2 NADPH + folate <-> 2 NADP(+) + (6S)-5,6,7,8-tetrahydrofolate | intracellular | 1.5.1.3 | MXAN_RS28825 | -
5,10-Methylenetetrahydrofolate:D-alanine 2-hydroxymethyltransferase | D-alanine zwitterion + (6R)-5,10-methylenetetrahydrofolate + H2O <-> 2-methylserine zwitterion + (6S)-5,6,7,8-tetrahydrofolate | intracellular | 2.1.2.7 | gcvT or glyA or ygfZ | -

Genes: purN, MXAN_RS00865, purH, MetaCyc_GIWU_2677_MONOMER, MetaCyc_GIWU_2890_MONOMER, MXAN_RS28820, MetaCyc_GIWU_5899_MONOMER, glyA, gcvT, ygfZ, MetaCyc_GIWU_4731_MONOMER, metH, MXAN_RS29870, MetaCyc_GIWU_1950_MONOMER, MXAN_RS28825, MetaCyc_GIWU_5900_MONOMER, metF, MetaCyc_GIWU_3012_MONOMER, folD, MetaCyc_GIWU_3005_MONOMER, MetaCyc_GIWU_2204_MONOMER, MXAN_RS14425, fmt, MetaCyc_GIWU_171_MONOMER

Subsystem: One carbon pool by folate